Galactose metabolism in Butyrivibrio fibrisolvens 16/4
Subsystem of Path2Models BMID000000142299, a genome-scale metabolic model of Butyrivibrio fibrisolvens 16/4. It holds 21 reactions and 16 genes.
The model assigns no subsystems; reactions are grouped by the KEGG pathway of their KEGG reaction, so a group may be only a fragment of its pathway. Arrows are two-way because the pipeline did not curate directions.

1. alpha-D-Glucose 1-phosphate 1,6-phosphomutase (MNXR34277_i), EC 5.4.2.10, 5.4.2.2, 5.4.2.5, 5.4.2.6, 5.4.2.8
   alpha-D-glucose 6-phosphate(2-) <-> alpha-D-glucose 1-phosphate(2-)  (intracellular)
   Genes: CIY_04690
   KEGG R00959

2. ATP:alpha-D-glucose 6-phosphotransferase (MNXR14890_i), EC 2.7.1.1, 2.7.1.2
   H(+) + alpha-D-glucose 6-phosphate(2-) + ADP <-> ATP + alpha-D-glucose  (intracellular)
   Genes: CIY_06820
   KEGG R01786

3. alpha-D-Glucose 6-phosphate phosphohydrolase (MNXR14892_i), EC 3.1.3.9
   H2O + alpha-D-glucose 6-phosphate(2-) <-> phosphate + alpha-D-glucose  (intracellular)
   Genes: CIY_06820
   KEGG R01788

4. ATP:D-tagatose-6-phosphate 1-phosphotransferase (MNXR4173_i), EC 2.7.1.11, 2.7.1.144, 2.7.1.145, 2.7.1.56
   H(+) + D-tagatose 1,6-bisphosphate + ADP <-> ATP + D-tagatofuranose 6-phosphate(2-)  (intracellular)
   Genes: CIY_25040 or CIY_29440 or CIY_31360 or CIY_33570
   KEGG R03236

5. CTP:D-Tagatose 6-phosphate 1-phosphotransferase (MNXR59463_i), EC 2.7.1.11
   2 H(+) + D-tagatose 1,6-bisphosphate + CDP <-> CTP(3-) + D-tagatofuranose 6-phosphate(2-)  (intracellular)
   Genes: CIY_25040 or CIY_29440 or CIY_31360 or CIY_33570
   KEGG R03237

6. UTP:D-Tagatose 6-phosphate 1-phosphotransferase (MNXR59464_i), EC 2.7.1.11
   2 H(+) + D-tagatose 1,6-bisphosphate + UDP <-> UTP (3-) + D-tagatofuranose 6-phosphate(2-)  (intracellular)
   Genes: CIY_25040 or CIY_29440 or CIY_31360 or CIY_33570
   KEGG R03238

7. ITP:D-Tagatose 6-phosphate 1-phosphotransferase (MNXR59465_i), EC 2.7.1.11
   2 H(+) + D-tagatose 1,6-bisphosphate + IDP <-> ITP(3-) + D-tagatofuranose 6-phosphate(2-)  (intracellular)
   Genes: CIY_25040 or CIY_29440 or CIY_31360 or CIY_33570
   KEGG R03239

8. Raffinose galactohydrolase (MNXR32322_i), EC 3.2.1.22
   H2O + raffinose <-> sucrose + D-galactopyranose  (intracellular)
   Genes: CIY_15800
   KEGG R01103, R06070

9. R03634 (MNXR35877_i), EC 3.2.1.22
   raffinose + D-galactopyranose <-> stachyose + H2O  (intracellular)
   Genes: CIY_15800
   KEGG R03634, R06152

10. Stachyose fructohydrolase (MNXR59507_i), EC 3.2.1.26
   stachyose + H2O <-> beta-D-fructofuranose + manninotriose  (intracellular)
   Genes: CIY_20130 or CIY_23550 or CIY_23650
   KEGG R03635, R06101

11. R05549 (MNXR59878_i), EC 3.2.1.22
   melibiose + D-galactopyranose <-> manninotriose + H2O  (intracellular)
   Genes: CIY_15800
   KEGG R05549, R06096

12. sucrose glucohydrolase (MNXR55928_i), EC 3.2.1.10, 3.2.1.20, 3.2.1.26, 3.2.1.48
   sucrose + H2O <-> beta-D-fructofuranose + D-glucopyranose  (intracellular)
   Genes: CIY_05460 or CIY_23290 or CIY_31210
   KEGG R00801, R06087

13. Raffinose fructohydrolase (MNXR55876_i), EC 3.2.1.26
   H2O + raffinose <-> melibiose + beta-D-fructofuranose  (intracellular)
   Genes: CIY_20130 or CIY_23550 or CIY_23650
   KEGG R02410, R06100

14. melibiose galactohydrolase (MNXR31035_i), EC 3.2.1.20, 3.2.1.22
   melibiose + H2O <-> D-glucopyranose + D-galactopyranose  (intracellular)
   Genes: CIY_15800
   KEGG R01101, R06091

15. Galactosylglycerol galactohydrolase (MNXR31560_i), EC 3.2.1.22
   H2O + 3-beta-D-galactosyl-sn-glycerol <-> alditol + D-galactopyranose  (intracellular)
   Genes: CIY_15800
   KEGG R01104

16. Epimelibiose galactohydrolase (MNXR31168_i), EC 3.2.1.22
   H2O + Epimelibiose <-> D-mannopyranose + D-galactopyranose  (intracellular)
   Genes: CIY_15800
   KEGG R01329, R06142

17. Melibiitol galactohydrolase (MNXR55703_i), EC 3.2.1.22
   H2O + 1-O-β-D-glucopyranosyl-D-mannitol <-> D-glucitol + D-galactopyranose  (intracellular)
   Genes: CIY_15800
   KEGG R02926

18. 3-O-alpha-D-Galactosyl-1D-myo-inositol galactohydrolase (MNXR31508_i), EC 3.2.1.22
   H2O + alpha-D-galactosyl-(1->3)-1D-myo-inositol <-> myo-inositol + D-galactopyranose  (intracellular)
   Genes: CIY_15800
   KEGG R01194, R06093

19. ATP:D-galactose 1-phosphotransferase (MNXR32659_i), EC 2.7.1.6
   H(+) + alpha-D-galactose 1-phosphate(2-) + ADP <-> ATP + D-galactopyranose  (intracellular)
   Genes: CIY_29760
   KEGG R01092

20. Galactan galactohydrolase (MNXR59222_i), EC 3.2.1.23
   H2O + galactan <-> galactan + D-galactopyranose  (intracellular)
   Genes: CIY_03780
   KEGG R01105, R06202

21. UDP-glucose 4-epimerase (MNXR55998_i), EC 5.1.3.2
   UDP-D-glucose(2-) <-> UDP-alpha-D-galactose  (intracellular)
   Genes: CIY_20640
   KEGG R00291